One subsystem of GPB:bin_000083 (msysbio/microbetag), a genome-scale metabolic model of an organism or community that the file does not name: 23 reactions and 1 gene.
The model file names no subsystems; reactions are grouped by the subsystem or pathway that their identifiers have in BiGG, VMH, KEGG or MetaCyc, so a group may be only a fragment of its pathway.

- H2O + Three disacharide linked murein units (tetrapeptide crosslinked tetrapeptide (A2pm->D-ala) & tetrapeptide corsslinked tetrapeptide (A2pm->D-ala)) (middle of chain) → Three disacharide linked murein units (tetrapeptide crosslinked tetrapeptide (A2pm->D-ala), one uncrosslinked tetrapaptide) (middle of chain) in the periplasm. Murein D,D-endopeptidase (murein4px4px4p) (periplasm), no gene assigned.
- Three disacharide linked murein units (tetrapeptide crosslinked tetrapeptide (A2pm->D-ala), one uncrosslinked tetrapaptide) (middle of chain) → N-Acetyl-D-glucosamine(anhydrous)N-Acetylmuramyl-tetrapeptide + Two disacharide linked murein units, tetrapeptide corsslinked tetrapeptide (A2pm->D-ala) (middle of chain) in the periplasm. Murein lytic transglycosylase (murein4px4p4p) (periplasm), no gene assigned.
- N-Acetyl-D-glucosamine(anhydrous)N-Acetylmuramyl-tetrapeptide + H2O → L-alanine-D-glutamate-meso-2,6-diaminoheptanedioate-D-alanine + N-Acetyl-D-glucosamine(anhydrous)N-Acetylmuramic acid in the periplasm. N-Acetyl-D-glucosamine(anhydrous)N-Acetylmuramyl-tetrapeptide amidase (periplasm), no gene assigned.
- L-alanine-D-glutamate-meso-2,6-diaminoheptanedioate-D-alanine [periplasm] + ATP [cytosol] + H2O [cytosol] → L-alanine-D-glutamate-meso-2,6-diaminoheptanedioate-D-alanine [cytosol] + ADP [cytosol] + H+ [cytosol] + Phosphate [cytosol]. Tetrapeptide (LalaDgluMdapDala) transport via ABC system (periplasm), no gene assigned.
- L-alanine-D-glutamate-meso-2,6-diaminoheptanedioate-D-alanine + H2O → L-alanine-D-glutamate-meso-2,6-diaminoheptanedioate + D-Alanine in the cytosol. Tetrapeptide L,D-carboxypeptidase, encoded by GPB_bin_000083_GPB_bin_000083_contig_000001_1653.
- L-alanine-D-glutamate-meso-2,6-diaminoheptanedioate + ATP + UDP-N-acetylmuramate → ADP + H+ + Phosphate + UDP-N-acetylmuramoyl-L-alanyl-D-gamma-glutamyl-meso-2,6-diaminopimelate in the cytosol. UDP-N-acetylmuramate:L-alanyl-gamma-D-glutamyl-meso-diaminopimelate ligase, no gene assigned.
- L-alanine-D-glutamate-meso-2,6-diaminoheptanedioate-D-alanine + ATP + UDP-N-acetylmuramate → ADP + H+ + Phosphate + UDP-N-acetylmuramoyl-L-alanyl-D-gamma-glutamyl-meso-2,6-diaminopimelate-D-alanine in the cytosol. UDP-N-acetylmuramate:L-alanyl-gamma-D-glutamyl-meso-diaminopimelate-D-alanine ligase, no gene assigned.
- H2O + UDP-N-acetylmuramoyl-L-alanyl-D-gamma-glutamyl-meso-2,6-diaminopimelate-D-alanine → D-Alanine + UDP-N-acetylmuramoyl-L-alanyl-D-gamma-glutamyl-meso-2,6-diaminopimelate in the cytosol. UDP-N-acetylmuramoyl-L-alanyl-D-gamma-glutamyl-meso-2,6-diaminopimelate-D-alanine L,D-carboxypeptidase, encoded by GPB_bin_000083_GPB_bin_000083_contig_000001_1653.
- N-Acetyl-D-glucosamine(anhydrous)N-Acetylmuramyl-tetrapeptide [periplasm] + H+ [periplasm] → N-Acetyl-D-glucosamine(anhydrous)N-Acetylmuramyl-tetrapeptide [cytosol] + H+ [cytosol]. GlcNAc-anhMurNAc tetrapeptide transport in via proton symport (periplasm), no gene assigned.
- N-Acetyl-D-glucosamine(anhydrous)N-Acetylmuramyl-tetrapeptide + H2O → D-Alanine + N-Acetyl-D-glucosamine(anhydrous)N-Acetylmuramyl-tripeptide in the cytosol. N-Acetyl-D-glucosamine(anhydrous)N-Acetylmuramyl-tetrapeptide L,D-carboxypeptidase, encoded by GPB_bin_000083_GPB_bin_000083_contig_000001_1653.
- N-Acetyl-D-glucosamine(anhydrous)N-Acetylmuramyl-tripeptide + H2O → L-alanine-D-glutamate-meso-2,6-diaminoheptanedioate + N-Acetyl-D-glucosamine(anhydrous)N-Acetylmuramic acid in the cytosol. N-Acetyl-D-glucosamine(anhydrous)N-Acetylmuramyl-tripeptide amidase, no gene assigned.
- N-Acetyl-D-glucosamine(anhydrous)N-Acetylmuramic acid + H2O → N-Acetyl-D-glucosamine + 1,6-anhydrous-N-Acetylmuramate in the cytosol. N-Acetyl-D-glucosamine(anhydrous)N-Acetylmuramyl beta -1,4-N-acetylglucosaminidase, no gene assigned.
- N-Acetyl-D-glucosamine + ATP → N-Acetyl-D-glucosamine 6-phosphate + ADP + H+ in the cytosol. N-acetylglucosamine kinase (EC 2.7.1.59), no gene assigned.
- 1,6-anhydrous-N-Acetylmuramate + ATP + H2O → N-acetylmuramate 6-phosphate + ADP + H+ in the cytosol. 1,6-anhydrous-N-Acetylmuramate kinase, no gene assigned.
- N-Acetyl-D-glucosamine(anhydrous)N-Acetylmuramyl-tetrapeptide + H2O → N-Acetyl-D-glucosamine + 1,6-anhydrous-N-Acetylmuramyl-tetrapeptide in the cytosol. N-Acetyl-D-glucosamine(anhydrous)N-Acetylmuramyl-tetrapeptide beta -1,4-N-acetylglucosaminidase, no gene assigned.
- 1,6-anhydrous-N-Acetylmuramyl-tetrapeptide + H2O → D-Alanine + 1,6-anhydrous-N-Acetylmuramyl-tripeptide in the cytosol. Anhydrous-N-Acetylmuramyl-tetrapeptide L,D-carboxypeptidase, encoded by GPB_bin_000083_GPB_bin_000083_contig_000001_1653.
- 1,6-anhydrous-N-Acetylmuramyl-tripeptide + H2O → L-alanine-D-glutamate-meso-2,6-diaminoheptanedioate + 1,6-anhydrous-N-Acetylmuramate in the cytosol. Anhydrous-N-Acetylmuramyl-tripeptide amidase, no gene assigned.
- H2O + Two disacharide linked murein units, tetrapeptide corsslinked tetrapeptide (A2pm->D-ala) (middle of chain) → Two linked disacharide tetrapeptide murein units (uncrosslinked, middle of chain) in the periplasm. Murein D,D-endopeptidase (murein4px4p) (periplasm), no gene assigned.
- Two linked disacharide tetrapeptide murein units (uncrosslinked, middle of chain) → 2 N-Acetyl-D-glucosamine(anhydrous)N-Acetylmuramyl-tetrapeptide in the periplasm. Murein lytic transglycosylase (murein4p4p) (periplasm), no gene assigned.
- H2O + Two disacharide linked murein units, pentapeptide corsslinked tripeptide (A2pm->A2pm) (middle of chain) → Two linked disacharide pentapeptide and tripeptide murein units (uncrosslinked, middle of chain) in the periplasm. Murein L,D-endopeptidase (murein5px3p) (periplasm), no gene assigned.
- Two linked disacharide tetrapeptide and tripeptide murein units (uncrosslinked, middle of chain) → N-Acetyl-D-glucosamine(anhydrous)N-Acetylmuramyl-tripeptide + N-Acetyl-D-glucosamine(anhydrous)N-Acetylmuramyl-tetrapeptide in the periplasm. Murein lytic transglycosylase (murein4p3p) (periplasm), no gene assigned.
- N-Acetyl-D-glucosamine(anhydrous)N-Acetylmuramyl-tripeptide + H2O → L-alanine-D-glutamate-meso-2,6-diaminoheptanedioate + N-Acetyl-D-glucosamine(anhydrous)N-Acetylmuramic acid in the periplasm. N-Acetyl-D-glucosamine(anhydrous)N-Acetylmuramyl-tripeptide amidase (periplasm), no gene assigned.
- L-alanine-D-glutamate-meso-2,6-diaminoheptanedioate [periplasm] + ATP [cytosol] + H2O [cytosol] → L-alanine-D-glutamate-meso-2,6-diaminoheptanedioate [cytosol] + ADP [cytosol] + H+ [cytosol] + Phosphate [cytosol]. Tripeptide (LalaDgluMdap) transport via ABC system (periplasm), no gene assigned.

Subsystem: Murein Recycling